One subsystem of Path2Models BMID000000142716, a genome-scale metabolic model of Helicobacter pylori Puno120: 15 reactions and 24 genes.
The model assigns no subsystems; reactions are grouped by the KEGG pathway of their KEGG reaction, so a group may be only a fragment of its pathway. Arrows are two-way because the pipeline did not curate directions.

reaction | equation | compartment | EC | gene rule | PMID
2-oxoglutarate:ferredoxin oxidoreductase (decarboxylating) | 2 H(+) + CO(2) + 2 reduced ferredoxin + succinyl-CoA(5-) <=> CoA + 2 oxidized ferredoxin + 2-oxoglutarate | intracellular | 1.2.7.3 | HPPN120_02900 or HPPN120_02905 or HPPN120_02910 or HPPN120_02915 | -
Isocitrate:NADP+ oxidoreductase (decarboxylating) | CO(2) + 2-oxoglutarate + NADPH <=> NADP(+) + isocitrate(3-) | intracellular | 1.1.1.42 | HPPN120_00130 | -
isocitrate hydro-lyase (cis-aconitate-forming) | H2O + cis-aconitate(3-) <=> isocitrate(3-) | intracellular | 4.2.1.3 | HPPN120_03855 | -
5,10-methylenetetrahydrofolate:NADP+ oxidoreductase | (6R)-5,10-methylenetetrahydrofolate + NADP(+) <=> (6R)-5,10-methenyltetrahydrofolate + NADPH | intracellular | 1.5.1.5 | HPPN120_02840 | -
5,10-Methenyltetrahydrofolate 5-hydrolase (decyclizing) | H2O + (6R)-5,10-methenyltetrahydrofolate <=> H(+) + 10-formyltetrahydrofolate(2-) | intracellular | 3.5.4.9, 6.3.4.3 | HPPN120_02840 | -
pyruvate:ferredoxin 2-oxidoreductase (CoA-acetylating) | H(+) + CO(2) + reduced ferredoxin + acetyl-CoA(4-) <=> CoA + oxidized ferredoxin + pyruvate | intracellular | 1.2.7.-, 1.2.7.1 | HPPN120_05380 or HPPN120_05385 or HPPN120_05390 or HPPN120_05395 | -
ATP:pyruvate,water phosphotransferase | H2O + pyruvate + ATP <=> 2 H(+) + AMP + phosphoenolpyruvate + phosphate | intracellular | 2.7.9.2 | HPPN120_00620 | -
citrate hydro-lyase (cis-aconitate-forming) | H2O + cis-aconitate(3-) <=> citrate | intracellular | 4.2.1.3, 4.2.1.4 | HPPN120_03855 | -
acetyl-CoA:oxaloacetate C-acetyltransferase [(pro-S)-carboxymethyl-forming, ADP-phosphorylating] | CoA + citrate + ATP <=> acetyl-CoA(4-) + oxaloacetate + ADP + phosphate | intracellular | 2.3.3.8, 4.1.3.6 | HPPN120_00125 | -
Acetyl-CoA:acetyl-CoA C-acetyltransferase | CoA + acetoacetyl-CoA(4-) <=> 2 acetyl-CoA(4-) | intracellular | 2.3.1.16, 2.3.1.9 | HPPN120_03270 | -
acetyl-CoA:phosphate acetyltransferase | CoA + acetyl phosphate(2-) <=> acetyl-CoA(4-) + phosphate | intracellular | 2.3.1.8 | HPPN120_04465 | -
Acetyl-CoA:carbon-dioxide ligase (ADP-forming) | H(+) + malonyl-CoA(5-) + ADP + phosphate <=> acetyl-CoA(4-) + ATP + bicarbonate | intracellular | 6.4.1.2 | HPPN120_02735 or HPPN120_04680 or HPPN120_05245 or HPPN120_05250 | -
ATP:acetate phosphotransferase | acetyl phosphate(2-) + ADP <=> acetate + ATP | intracellular | 2.7.2.1, 2.7.2.15 | HPPN120_04460 | -
Succinate:(acceptor) oxidoreductase | H(+) + succinate(2-) + FAD <=> H(+) + FADH2 + fumarate(2-) | intracellular | 1.3.5.1, 1.3.99.1 | HPPN120_00970 or HPPN120_00975 or HPPN120_00980 | -
(S)-malate hydro-lyase (fumarate-forming) | H2O + fumarate(2-) <=> (S)-malate | intracellular | 4.2.1.2 | HPPN120_06515 | -

Subsystem: Carbon fixation pathways in prokaryotes